Exchange and demand reactions in an organism or community that the file does not name
Subsystem of Oleispira_sp_MAG_02_testmultiplegenomes (TheMEMOLab/SalmonMicrobialGenomeAtlas_SMGA), a genome-scale metabolic model of an organism or community that the file does not name. It holds 5 reactions.

Boundary reactions, extracellular space, both ways: 5-Amino-4-oxopentanoate; Methane; Enterochelin; Fe-enterobactin.
Boundary reactions, cytosol, both ways: S-Adenosyl-4-methylthio-2-oxobutanoate.